Ubiquinone and other terpenoid-quinone biosynthesis in Escherichia coli OR:K5:H- (strain ABU 83972)
Subsystem of Path2Models BMID000000142341, a genome-scale metabolic model of Escherichia coli OR:K5:H- (strain ABU 83972). It holds 30 reactions and 30 genes.
The model assigns no subsystems; reactions are grouped by the KEGG pathway of their KEGG reaction, so a group may be only a fragment of its pathway. Arrows are two-way because the pipeline did not curate directions.

1. 4-(2-carboxyphenyl)-4-oxobutanoyl-CoA dehydratase (cyclizing) (MNXR32993_i), EC 4.1.3.36
   H2O + 1,4-dihydroxy-2-naphthoyl-CoA(4-) <=> H(+) + 4-(2'-carboxyphenyl)-4-oxobutyryl-CoA  (intracellular)
   Genes: ECABU_c25980 or MetaCyc_GI9N_2527_MONOMER

2. O-Succinylbenzoate:CoA ligase (AMP-forming) (MNXR33936_i), EC 6.2.1.26
   diphosphate(3-) + AMP + 4-(2'-carboxyphenyl)-4-oxobutyryl-CoA <=> CoA + 2-succinatobenzoate + ATP  (intracellular)
   Genes: ECABU_c25950 or MetaCyc_GI9N_2525_MONOMER

3. (1R,6R)-6-hydroxy-2-succinylcyclohexa-2,4-diene-1-carboxylate hydrolyase (2-succinylbenzoate-forming) (MNXR4945_i), EC 4.2.1.113
   2-succinatobenzoate + H2O <=> (1R,6R)-2-(3-carboxylatopropanoyl)-6-hydroxycyclohexa-2,4-diene-1-carboxylate  (intracellular)
   Genes: ECABU_c25970 or MetaCyc_GI9N_2526_MONOMER

4. 2-succinyl-6-hydroxy-2,4-cyclohexadiene-1-carboxylate synthase (MNXR57288_i), EC 4.2.99.20
   (1R,6R)-2-(3-carboxylatopropanoyl)-6-hydroxycyclohexa-2,4-diene-1-carboxylate + pyruvate <=> 2-succinyl-5-enolpyruvyl-6-hydroxy-3-cyclohexene-1-carboxylate  (intracellular)
   Genes: ECABU_c25990

5. 2-succinyl-5-enolpyruvyl-6-hydroxy-3-cyclohexene-1-carboxylate synthase (MNXR57284_i), EC 2.2.1.9
   H(+) + 2-oxoglutarate + isochorismate(2-) <=> CO(2) + 2-succinyl-5-enolpyruvyl-6-hydroxy-3-cyclohexene-1-carboxylate  (intracellular)
   Genes: ECABU_c26000

6. 4-hydroxy-3-polyprenylbenzoate carboxy-lyase (MNXR59754_i), EC 4.1.1.-
   H(+) + 4-Hydroxy-3-polyprenylbenzoate <=> CO(2) + 2-Polyprenylphenol  (intracellular)
   Genes: ECABU_c26430 or ECABU_c43450

7. 2-polyprenylphenol,NADPH:oxygen oxidoreductase (6-hydroxylating) (MNXR18370_i)
   H2O + NADP(+) + 2-Polyprenyl-6-hydroxyphenol <=> H(+) + dioxygen + 2-Polyprenylphenol + NADPH  (intracellular)
   Genes: ECABU_c43390

8. R04987 (MNXR15867_i), EC 1.14.13.-
   3-(all-trans-octaprenyl)benzene-1,2-diol + H2O + NADP(+) <=> H(+) + 2-octaprenylphenol + dioxygen + NADPH  (intracellular)
   Genes: ECABU_c43390 or MetaCyc_GI9N_4224_MONOMER

9. 3-octaprenyl-4-hydroxybenzoate carboxy-lyase (MNXR3978_i), EC 4.1.1.-
   H(+) + 4-hydroxy-3-octaprenylbenzoate <=> CO(2) + 2-octaprenylphenol  (intracellular)
   Genes: ECABU_c26430 or ECABU_c43450 or MetaCyc_GI9N_2571_MONOMER or MetaCyc_GI9N_4230_MONOMER

10. all-trans-polyprenyl diphosphate:1,4-dihydroxy-2-naphthoate polyprenyltransferase (MNXR59899_i), EC 2.5.1.74
   1,4-dihydroxy-2-naphthoate + all-trans-Octaprenyl diphosphate <=> diphosphate(3-) + CO(2) + 2-Demethylmenaquinone  (intracellular)
   Genes: ECABU_c44360

11. S-adenosyl-L-methione:demethylmenaquinone methyltransferase (MNXR59755_i), EC 2.1.1.163
   H(+) + S-adenosyl-L-homocysteine + Menaquinone <=> S-adenosyl-L-methionine + 2-Demethylmenaquinone  (intracellular)
   Genes: ECABU_c43370

12. S-adenosyl-L-methionine:3-polyprenylcatechol 1-O-methyltransferase (MNXR18371_i), EC 2.1.1.222
   H(+) + S-adenosyl-L-homocysteine + 2-Polyprenyl-6-methoxyphenol <=> S-adenosyl-L-methionine + 2-Polyprenyl-6-hydroxyphenol  (intracellular)
   Genes: ECABU_c25670

13. S-adenosyl-L-methionine:3-(all-trans-octaprenyl)benzene-1,2-diol 2-O-methyltransferase (MNXR3953_i), EC 2.1.1.222, 2.1.1.64
   H(+) + 2-methoxy-6-(all-trans-octaprenyl)phenol + S-adenosyl-L-homocysteine <=> S-adenosyl-L-methionine + 3-(all-trans-octaprenyl)benzene-1,2-diol  (intracellular)
   Genes: ECABU_c25670

14. R08781 (MNXR60921_i), EC 2.1.1.114, 2.1.1.64
   S-adenosyl-L-homocysteine + Ubiquinone <=> S-adenosyl-L-methionine + 2-Polyprenyl-3-methyl-5-hydroxy-6-methoxy-1,4-benzoquinone  (intracellular)
   Genes: ECABU_c25670

15. R08775 (MNXR60918_i), EC 1.14.13.-
   H2O + NADP(+) + 2-Polyprenyl-3-methyl-5-hydroxy-6-methoxy-1,4-benzoquinone <=> H(+) + dioxygen + NADPH + 2-Polyprenyl-3-methyl-6-methoxy-1,4-benzoquinone  (intracellular)
   Genes: ECABU_c07110

16. R08774 (MNXR60917_i), EC 2.1.1.201
   S-adenosyl-L-homocysteine + 2-Polyprenyl-3-methyl-6-methoxy-1,4-benzoquinone <=> S-adenosyl-L-methionine + 2-Polyprenyl-6-methoxy-1,4-benzoquinone  (intracellular)
   Genes: ECABU_c43370

17. R08773 (MNXR18374_i), EC 1.14.13.-
   H2O + 2-Polyprenyl-6-methoxy-1,4-benzoquinone <=> dioxygen + 2-Polyprenyl-6-methoxyphenol  (intracellular)
   Genes: ECABU_c31900

18. R04989 (MNXR36135_i), EC 1.14.13.-
   2-methoxy-6-(all-trans-octaprenyl)phenol + dioxygen + NADPH <=> 6-methoxy-2-octaprenyl-1,4-benzoquinone + H2O + NADP(+)  (intracellular)
   Genes: ECABU_c31900

19. methyltransferase (MNXR56039_i), EC 2.1.1.163, 2.1.1.201
   H(+) + S-adenosyl-L-homocysteine + 2-Octaprenyl-3-methyl-6-methoxy-1,4-benzoquinone <=> S-adenosyl-L-methionine + 6-methoxy-2-octaprenyl-1,4-benzoquinone  (intracellular)
   Genes: ECABU_c43370

20. R05614 (MNXR59897_i), EC 2.1.1.64
   H(+) + S-adenosyl-L-homocysteine + Ubiquinone-8 <=> S-adenosyl-L-methionine + 5-hydroxy-6-methoxy-3-methyl-2-octaprenyl-1,4-benzoquinone  (intracellular)
   Genes: ECABU_c25670

21. 2-Octaprenyl-3-methyl-6-methoxy-1,4-benzoquinone ,NADPH2:oxygen oxidoreductase (MNXR60025_i), EC 1.14.13.-
   H2O + NADP(+) + 5-hydroxy-6-methoxy-3-methyl-2-octaprenyl-1,4-benzoquinone <=> H(+) + dioxygen + NADPH + 2-Octaprenyl-3-methyl-6-methoxy-1,4-benzoquinone  (intracellular)
   Genes: ECABU_c07110

22. 4-Hydroxyphenylpyruvate:oxygen oxidoreductase (hydroxylating,decarboxylating) (MNXR120_i), EC 1.13.11.27
   CO(2) + homogentisate <=> 3-(4-hydroxyphenyl)pyruvate + dioxygen  (intracellular)

23. L-tyrosine:2-oxoglutarate aminotransferase (MNXR32524_i), EC 2.6.1.1, 2.6.1.5, 2.6.1.57, 2.6.1.9
   2-oxoglutarate + L-tyrosine zwitterion <=> 3-(4-hydroxyphenyl)pyruvate + L-glutamate  (intracellular)
   Genes: ECABU_c23490 or ECABU_c45850

24. R06859 (MNXR60302_i), EC 2.1.1.163
   H(+) + Phylloquinone + S-adenosyl-L-homocysteine <=> S-adenosyl-L-methionine + demethylphylloquinone  (intracellular)
   Genes: ECABU_c43370

25. R06858 (MNXR60301_i), EC 2.5.1.-
   1,4-dihydroxy-2-naphthoate + Phytyl diphosphate <=> diphosphate(3-) + CO(2) + demethylphylloquinone  (intracellular)
   Genes: ECABU_c44360

26. Polyisopentenylpyrolinate:4-hydroxybenzoate nonaprenyltransferase (MNXR59756_i), EC 2.5.1.-, 2.5.1.39
   H(+) + diphosphate(3-) + 4-Hydroxy-3-polyprenylbenzoate <=> 4-hydroxybenzoate + all-trans-Polyprenyl diphosphate  (intracellular)
   Genes: ECABU_c45640

27. chorismate pyruvate-lyase (4-hydroxybenzoate-forming) (MNXR1161_i), EC 4.1.3.40
   4-hydroxybenzoate + pyruvate <=> chorismate(2-)  (intracellular)
   Genes: ECABU_c45630 or MetaCyc_GI9N_4442_MONOMER

28. chorismate hydroxymutase (MNXR3070_i), EC 5.4.4.2, 5.4.99.6
   chorismate(2-) <=> isochorismate(2-)  (intracellular)
   Genes: ECABU_c06430 or ECABU_c26010 or ECABU_c22360 or MetaCyc_GI9N_2530_MONOMER or MetaCyc_GI9N_630_MONOMER

29. all-trans-octaprenyl-diphosphate:4-hydroxybenzoate 3-octaprenyltransferase (MNXR55621_i), EC 2.5.1.-, 2.5.1.39
   4-hydroxybenzoate + all-trans-Octaprenyl diphosphate <=> diphosphate(3-) + 4-hydroxy-3-octaprenylbenzoate  (intracellular)
   Genes: ECABU_c45640 or MetaCyc_GI9N_4443_MONOMER

30. 1,4-dihydroxy-2-naphthoyl-CoA hydrolase (MNXR9109_i), EC 3.1.2.28
   H2O + 1,4-dihydroxy-2-naphthoyl-CoA(4-) <=> H(+) + CoA + 1,4-dihydroxy-2-naphthoate  (intracellular)